Phenylalanine metabolism in Lactobacillus casei casei BL23
Subsystem of AGORA2 Lactobacillus casei casei BL23, a genome-scale metabolic model of Lactobacillus casei casei BL23, version 2.01. It holds 3 reactions and 9 genes.
Reactions are grouped by the subsystem they have in other AGORA2 strains.

- L-Arogenate + Oxaloacetate <-> L-aspartate + Prephenate in the cytoplasm. L-arogenate:2-oxoglutarate aminotransferase (EC 2.6.1.57), encoded by 543734.4.1555_17_20.peg or 543734.4.1555_17_20.peg or 543734.4.1565_20.peg or 543734.4.1615_21.peg or 543734.4.2225_18.peg or 543734.4.2687_21.peg or 543734.4.284_21.peg or 543734.4.864_18.peg. MetaNetX MNXR8691.
- 2-Oxoglutarate + L-phenylalanine <-> L-glutamate + keto-phenylpyruvate in the cytoplasm. Phenylalanine Transaminase (EC 2.6.1.1, 2.6.1.42, 2.6.1.5, 2.6.1.57, 2.6.1.58, 2.6.1.9), encoded by 543734.4.1555_17_20.peg or 543734.4.1555_17_20.peg or 543734.4.1565_20.peg or 543734.4.1615_21.peg or 543734.4.2225_18.peg or 543734.4.2687_21.peg or 543734.4.284_21.peg or 543734.4.864_18.peg. Rhea 25155; KEGG R00694; MetaNetX MNXR102631.
- 3-Dehydroshikimate + H+ + NADPH <-> NADP+ + Shikimate in the cytoplasm. shikimate dehydrogenase (EC 1.1.1.25), encoded by 543734.4.peg.519 and 543734.4.peg.521. MetaNetX MNXR55917.

Genes: 543734.4.1555_17_20.peg, 543734.4.1565_20.peg, 543734.4.1615_21.peg, 543734.4.2225_18.peg, 543734.4.2687_21.peg, 543734.4.284_21.peg, 543734.4.864_18.peg, 543734.4.peg.519, 543734.4.peg.521